AGORA2 Escherichia coli KTE187: Lysine metabolism
Organism: Escherichia coli KTE187
21 reactions and 25 genes.

1. Lysine biosynthesis AAA pathway 2/AcetylCoA to Lysine
   N2-Acetyl-L-aminoadipyl-delta-phosphate + NADPH -> N2-Acetyl-L-aminoadipate semialdehyde + NADP+ + phosphate  (cytosol)
   Genes: WP_001289179.1 or A13K_RS03250 or WP_000799949.1

2. N2-(D-1-carboxylethyl)-L-lysine:NADP+ oxidoreductase (L-lysine-forming)
   H2O + Lysopine + NADP+ <-> H+ + L-lysine + NADPH + Pyruvate  (cytosol)
   Genes: WP_001298540.1 or A13K_RS18660

3. Lysine 2,3-aminomutase (EC 5.4.3.2)
   L-lysine <-> (3S)-3,6-Diaminohexanoate  (cytosol)
   Genes: A13K_RS21450

4. lysine decarboxylase, EC 4.1.1.18
   H+ + L-lysine -> 1,5-Diaminopentane + CO2  (cytosol)
   Genes: (WP_000978663.1 or WP_001295380.1) or A13K_RS21525 or A13K_RS19390

5. Cadaverine aminotranferase
   1,5-Diaminopentane + 2-Oxoglutarate -> L-glutamate + H2O + H+ + Piperideine  (cytosol)

6. 5-aminopentanoate:2-oxoglutarate aminotransferase, EC 2.6.1.48
   5-Aminopentanoate + 2-Oxoglutarate <-> L-glutamate + 5-Oxopentanoate  (cytosol)

7. succinyldiaminopimelate transaminase, EC 2.6.1.17
   2-Oxoglutarate + N-Succinyl-LL-2,6-diaminoheptanedioate <-> L-glutamate + N-Succinyl-2-L-amino-6-oxoheptanedioate  (cytosol)
   Genes: 1181733.3.3962_8.peg

8. glutarate-semialdehyde:NAD+ oxidoreductase, EC 1.2.1.20
   H2O + NAD+ + 5-Oxopentanoate <-> Glutarate + 2 H+ + NADH  (cytosol)

9. glutaryl-CoA synthetase, EC 6.2.1.6
   ATP + CoA + Glutarate -> ADP + glutaryl-CoA(5-) + phosphate  (cytosol)

10. Piperideine dehydrogenase, EC 1.5.1
   2 H2O + NAD+ + Piperideine -> 5-Aminopentanoate + H+ + NADH  (cytosol)

11. Lysine racemase
   L-lysine <-> D-lysine  (cytosol)
   Genes: A13K_RS01060 or A13K_RS08390

12. D-2,6-Diaminohexanoic acid 5,6-aminomutase
   D-lysine <-> 2,5-Diaminohexanoate  (cytosol)
   Genes: WP_000045295.1

13. 4-hydroxy-tetrahydrodipicolinate synthase
   L-Aspartate 4-semialdehyde + Pyruvate <-> 4-hydroxy-tetrahydrodipicolinate + H2O + H+  (cytosol)
   Genes: 1181733.3.1045.peg or 1181733.3.3081.peg

14. 4-hydroxy-tetrahydrodipicolinate reductase
   4-hydroxy-tetrahydrodipicolinate + H+ + NADH <-> H2O + NAD+ + 2,3,4,5-Tetrahydrodipicolinate  (cytosol)
   Genes: 1181733.3.475.peg

15. tetrahydrodipicolinate succinylase, EC 2.3.1.117
   H2O + Succinyl-CoA + 2,3,4,5-Tetrahydrodipicolinate -> CoA + N-Succinyl-2-L-amino-6-oxoheptanedioate  (cytosol)
   Genes: 1181733.3.622.peg

16. N-acetyl-L,L-diaminopimelate deacetylase, EC 3.5.1.47
   H2O + N6-Acetyl-LL-2,6-diaminoheptanedioate <-> LL-2,6-Diaminoheptanedioate + Acetate  (cytosol)
   Genes: 1181733.3.4445_17.peg

17. diaminopimelate epimerase, EC 5.1.1.7
   LL-2,6-Diaminoheptanedioate <-> meso-2,6-Diaminoheptanedioate  (cytosol)
   Genes: WP_001160648.1 or A13K_RS01335

18. diaminopimelate decarboxylase, EC 4.1.1.20
   meso-2,6-Diaminoheptanedioate + H+ -> CO2 + L-lysine  (cytosol)
   Genes: 1181733.3.2784_21.peg or 1181733.3.4460_22.peg

19. HMR 6975, EC 2.1.1.43
   S-Adenosyl-L-methionine + Peptidyl-L-lysine -> Protein N6-Methyl-L-Lysine + S-Adenosyl-L-homocysteine  (cytosol)
   Genes: A13K_RS08900

20. S-Adenosyl-L-Methionine:Cytochrome-C-L-Lysine N6-Methyltransferase, EC 2.1.1.43
   Protein N6-Methyl-L-Lysine + S-Adenosyl-L-methionine -> Protein N6,N6-dimethyl-L-lysine + S-Adenosyl-L-homocysteine  (cytosol)
   Genes: A13K_RS08900

21. succinyl-diaminopimelate desuccinylase, EC 3.5.1.18
   H2O + N-Succinyl-LL-2,6-diaminoheptanedioate -> LL-2,6-Diaminoheptanedioate + Succinate  (cytosol)
   Genes: 1181733.3.3074.peg

Genes: 1181733.3.475.peg, 1181733.3.1045.peg, 1181733.3.3081.peg, WP_001289179.1, A13K_RS03250, WP_000799949.1, WP_001298540.1, A13K_RS18660, WP_000045295.1, 1181733.3.4445_17.peg, 1181733.3.2784_21.peg, 1181733.3.4460_22.peg, WP_001160648.1, A13K_RS01335, A13K_RS08900, A13K_RS21450, WP_000978663.1, WP_001295380.1, A13K_RS21525, A13K_RS19390, A13K_RS01060, A13K_RS08390, 1181733.3.3074.peg, 1181733.3.3962_8.peg, 1181733.3.622.peg